Redox Metabolism in an organism or community that the file does not name
Subsystem of SRR9275562.asm1 (Gibbons-Lab/2021_microbiome_course_data), a genome-scale metabolic model of an organism or community that the file does not name. It holds 6 reactions and 6 genes.
The model file names no subsystems; reactions are grouped by the subsystem or pathway that their identifiers have in BiGG, VMH, KEGG or MetaCyc, so a group may be only a fragment of its pathway.

1. Aldehyde dehydrogenase  formaldehyde  NAD (ALDD1), EC 1.2.1.46
   Formaldehyde + H2O + Nicotinamide adenine dinucleotide -> Formate + 2 H+ + Nicotinamide adenine dinucleotide - reduced  (cytosol)
   Genes: k141_11_2 or k141_65_39 or k141_65_4

2. FORMCOAL
   ATP + Coenzyme A + Formate <-> AMP + Formyl-CoA(4-) + Diphosphate  (cytosol)

3. Formyl coa hydrolase (FCOAH2), EC 3.1.2.10
   Formyl-CoA(4-) + H2O -> Coenzyme A + Formate + H+  (cytosol)
   Genes: k141_18_75

4. CYTBD2
   2 H+ [cytosol] + Menaquinol 8 [cytosol] + 0.5 O2 [cytosol] -> H2O [cytosol] + 2 H+ [extracellular space] + Menaquinone 8 [cytosol]
   Genes: k141_33_66

5. CMCBTFL
   Carboxymycobactin T (R=8 carbon, final carbon is carboxyl group) [cytosol] + Iron (Fe3+) [extracellular space] -> Iron(III) chelated carboxymycobactin T (R=8 carbon, final carbon is carboxyl group) [cytosol]
   Genes: k141_55_13

6. CMCBTFU
   Iron(III) chelated carboxymycobactin T (R=8 carbon, final carbon is carboxyl group) -> Carboxymycobactin T (R=8 carbon, final carbon is carboxyl group) + Iron (Fe3+) + H+  (cytosol)
   Genes: k141_55_13